One subsystem of A_shahii (behzadk/ParaGEM), a genome-scale metabolic model of an organism or community that the file does not name: 3 reactions and 2 genes.
The model file names no subsystems; reactions are grouped by the subsystem or pathway that their identifiers have in BiGG, VMH, KEGG or MetaCyc, so a group may be only a fragment of its pathway.

1. ACP1 FMN, EC 3.1.3.2
   FMN + H2O -> Phosphate + Riboflavin  (cytosol)
   Genes: CBK64127_1

2. GTP cyclohydrolase II
   GTP + 3 H2O -> Formate + 2 H+ + Diphosphate + 2 5 Diamino 6 hydroxy 4 5 phosphoribosylamino pyrimidine  (cytosol)

3. Diaminohydroxyphosphoribosylaminopyrimidine deaminase
   H+ + H2O + 2 5 Diamino 6 hydroxy 4 5 phosphoribosylamino pyrimidine -> 5-Amino-6-(5'-phosphoribosylamino)uracil + Ammonium  (cytosol)
   Genes: CBK63173_1

Subsystem: Riboflavin metabolism